gly,ser,thr metabolism in an organism or community that the file does not name
Subsystem of ELEG2014-04.16 (LewisLabUCSD/celegans_reconciliation), a genome-scale metabolic model of an organism or community that the file does not name. It holds 23 reactions and 13 genes.

reaction | equation | compartment | EC | gene rule | PMID
Threonine aldolase | L-threonine <-> acetaldehyde + glycine | mitochondrion | 4.1.2.5 | R102.4 | -
L-allo-threonine aldolase | L-allo-threonine <-> glycine + acetaldehyde | mitochondrion | 4.1.2.5 | R102.4 | -
Glycine dehydrogenase (decarboxylating) | a [glycine-cleavage complex H protein] N6-(lipoyl)lysine + glycine -> a [glycine-cleavage complex H protein] N6-(aminomethyldihydrolipoyl)lysine + CO2 | mitochondrion | 1.4.4.2 | R12C12.1 | -
Aminomethyltransferase | a [glycine-cleavage complex H protein] N6-(aminomethyldihydrolipoyl)lysine + tetrahydrofolate -> a [glycine-cleavage complex H protein] N6-(dihydrolipoyl)lysine + 5,10-methylene-THF + ammonia | mitochondrion | 2.1.2.10 | F25B4.1 | -
RXN_8629_m | a [glycine-cleavage complex H protein] N6-(dihydrolipoyl)lysine + NAD+ -> a [glycine-cleavage complex H protein] N6-(lipoyl)lysine + NADH + H+ | mitochondrion | 1.8.1.4 | LLC1.3 | -
Glycine C-acetyltransferase | glycine + acetyl-CoA <-> H+ + 2-amino-3-oxobutanoate + CoA | mitochondrion | 2.3.1.29 | T25B9.1 | -
Phosphoglycerate dehydrogenase | 3-phospho-D-glycerate + NAD+ -> H+ + 3-phospho-hydroxypyruvate + NADH | cytosol | 1.1.1.95 | C31C9.2 | -
Phosphoserine aminotransferase | 3-phospho-L-serine + 2-oxoglutarate <-> L-glutamate + 3-phospho-hydroxypyruvate | cytosol | 2.6.1.52 | F26H9.5 | -
sarcosine oxidase | oxygen + H2O + sarcosine -> hydrogen peroxide + formaldehyde + glycine | cytosol | 1.5.3.1 | C15B12.1 | -
Glycine dehydrogenase (decarboxylating) | a [glycine-cleavage complex H protein] N6-(lipoyl)lysine + glycine -> a [glycine-cleavage complex H protein] N6-(aminomethyldihydrolipoyl)lysine + CO2 | cytosol | 1.4.4.2 | R12C12.1 | -
Aminomethyltransferase | a [glycine-cleavage complex H protein] N6-(aminomethyldihydrolipoyl)lysine + tetrahydrofolate -> a [glycine-cleavage complex H protein] N6-(dihydrolipoyl)lysine + 5,10-methylene-THF + ammonia | cytosol | 2.1.2.10 | F25B4.1 | -
RXN_8629_c | a [glycine-cleavage complex H protein] N6-(dihydrolipoyl)lysine + NAD+ -> a [glycine-cleavage complex H protein] N6-(lipoyl)lysine + NADH + H+ | cytosol | 1.8.1.4 | LLC1.3 | -
sarcosine oxidase | oxygen + H2O + sarcosine -> hydrogen peroxide + formaldehyde + glycine | mitochondrion | 1.5.3.1 | C15B12.1 | -
L-threonine 3-dehydrogenase | L-threonine + NAD+ -> 2 H+ + 2-amino-3-oxobutanoate + NADH | mitochondrion | 1.1.1.103 | F08F3.4 | -
Citrate lyase | citrate <-> acetate + oxaloacetate | cytosol | 4.1.-.- | C01G10.7 | -
RXN0_5114_m | 3-phospho-L-serine + H2O <-> L-serine + phosphate | mitochondrion | 3.1.3.3 | Y62E10A.13 | -
serine—pyruvate transaminase | pyruvate + L-serine -> L-alanine + hydroxypyruvate | mitochondrion | 2.6.1.51 | T14D7.1 | -
serine—glyoxylate transaminase | glyoxylate + L-serine -> hydroxypyruvate + glycine | mitochondrion | 2.6.1.45 | T14D7.1 | -
Citrate lyase | citrate <-> acetate + oxaloacetate | mitochondrion | 4.1.-.- | C01G10.7 | -
RXN0_5114_c | 3-phospho-L-serine + H2O <-> L-serine + phosphate | cytosol | 3.1.3.3 | Y62E10A.13 | -
serine—pyruvate transaminase | pyruvate + L-serine -> L-alanine + hydroxypyruvate | cytosol | 2.6.1.51 | T14D7.1 | -
serine—glyoxylate transaminase | glyoxylate + L-serine -> hydroxypyruvate + glycine | cytosol | 2.6.1.45 | T14D7.1 | -
L-serine ammonia-lyase | L-serine <-> pyruvate + ammonia + H+ | cytosol | 4.3.1.19 | K01C8.1 | -